gapfilled_cpd00010_c0 (C-CoMP-STC/GEM-mit1002): Reactions with no subsystem (part 2 of 2)
Organism: an organism or community that the file does not name
315 reactions and 235 genes.

146. methionyl aminopeptidase (rxn12640_c0)
   H2O + ala-L-glu-L <=> L-Glutamate + L-Alanine  (cytosol)
   Genes: 1614 or 1614 or 3567 or 2371 or 1948 or 977 or 3092 or 3178

147. gamma-glutamyltranspeptidase family protein (rxn02792_c0), EC 2.3.2.2
   L-Glutamate + H+ + L-3-Cyanoalanine => H2O + CO2 + gamma-Glutamyl-3-aminopropiononitrile  (cytosol)
   Genes: 521 or 1529 or 2173 or 402

148. diamine:2-oxoglutarate aminotransferase (rxn07225_c0), EC 2.6.1.29
   2-Oxoglutarate + alpha,omega-Diamine <=> L-Glutamate + omega-Aminoaldehyde  (cytosol)

149. methionyl aminopeptidase (rxn12644_c0)
   H2O + ala-L-Thr-L <=> L-Alanine + L-Threonine  (cytosol)
   Genes: 1614 or 1614 or 3567 or 2371 or 1948 or 977 or 3092 or 3178

150. aminopeptidase (rxn12639_c0), EC 3.4.13.18
   H2O + Ala-Gln <=> L-Alanine + L-Glutamine  (cytosol)
   Genes: 1614 or 1614 or 3567 or 2371 or 1948 or 977 or 3092 or 3178

151. aminopeptidase (rxn12633_c0), EC 3.4.13.18
   H2O + ala-L-asp-L <=> L-Alanine + L-Aspartate  (cytosol)
   Genes: 1614 or 1614 or 3567 or 2371 or 1948 or 977 or 3092 or 3178

152. aminopeptidase (rxn12642_c0), EC 3.4.13.18
   H2O + Ala-His <=> L-Alanine + L-Histidine  (cytosol)
   Genes: 1614 or 1614 or 3567 or 2371 or 1948 or 977 or 3092 or 3178

153. methionyl aminopeptidase (rxn12636_c0)
   H2O + H+ + met-L-ala-L <=> L-Alanine + L-Methionine  (cytosol)
   Genes: 1614 or 1614 or 3567 or 2371 or 1948 or 977 or 3092 or 3178

154. L-methionine:thioredoxin-disulfide S-oxidoreductase [L-methionine (R)-S-oxide-forming] (rxn07439_c0), EC 1.8.4.14
   H2O + L-Methionine + trdox <=> trdrd + L-Methionine (R)-S-oxide  (cytosol)
   Genes: 1942

155. O3-acetyl-L-serine:thiosulfate 2-amino-2-carboxyethyltransferase (reducing, L-cysteine-forming) (rxn05733_c0), EC 2.5.1.47, 2.5.1.49
   H2S2O3 + O-Acetyl-L-serine + trdrd => Acetate + H+ + Sulfite + L-Cysteine + trdox  (cytosol)
   Genes: 2152

156. phosphoadenylyl-sulfate reductase (glutaredoxin) (rxn09069_c0), EC 1.8.4.8
   3-phosphoadenylylsulfate + glutaredoxin (reduced) <=> Adenosine 3-5-bisphosphate + H+ + Sulfite + glutaredoxin (oxidized)  (cytosol)
   Genes: 473

157. Adenosine 3',5'-bisphosphate 3'-phosphohydrolase (rxn00137_c0), EC 3.1.3.7
   H2O + Adenosine 3-5-bisphosphate => Phosphate + AMP  (cytosol)
   Genes: 1233 or 3872

158. ribonucleoside-diphosphate reductase (UDP) (glutaredoxin) (rxn09234_c0)
   UDP + glutaredoxin (reduced) <=> H2O + dUDP + glutaredoxin (oxidized)  (cytosol)
   Genes: 473

159. ribonucleoside-diphosphate reductase (GDP) (glutaredoxin) (rxn09232_c0)
   GDP + glutaredoxin (reduced) <=> H2O + dGDP + glutaredoxin (oxidized)  (cytosol)
   Genes: 473

160. peptide-methionine:thioredoxin-disulfide S-oxidoreductase (rxn07438_c0), EC 1.8.4.12
   H2O + trdox + Peptide-L-methionine <=> trdrd + Peptide-L-methionine (R)-S-oxide  (cytosol)
   Genes: 2313

161. AMP,sulfite:thioredoxin-disulfide oxidoreductase(adenosine-5'-phosphosulfate-forming) (rxn05256_c0), EC 1.8.4.10
   APS + trdrd => AMP + H+ + Sulfite + trdox  (cytosol)
   Genes: 3265

162. hydrogen peroxide reductase (thioredoxin) (rxn09296_c0), EC 1.11.1.-
   H2O2 + trdrd => 2 H2O + trdox  (cytosol)
   Genes: 2124

163. aminopeptidase (rxn12635_c0), EC 3.4.13.18
   H2O + Gly-Met <=> Glycine + L-Methionine  (cytosol)
   Genes: 1614 or 1614 or 3567 or 2371 or 1948 or 977 or 3092 or 3178

164. Gly-Leu aminopeptidase (rxn12845_c0), EC 3.4.11.2
   H2O + Gly-Leu <=> Glycine + L-Leucine  (cytosol)
   Genes: 1614 or 1614 or 3567 or 2371 or 1948 or 977 or 3092 or 3178

165. methionyl aminopeptidase (rxn12645_c0)
   H2O + gly-asn-L <=> Glycine + L-Asparagine  (cytosol)
   Genes: 1614 or 1614 or 3567 or 2371 or 1948 or 977 or 3092 or 3178

166. Acetyl-CoA:glycine C-acetyltransferase (rxn00273_c0), EC 2.3.1.29
   Acetyl-CoA + Glycine <=> CoA + 2-Amino-acetoacetate  (cytosol)

167. rxn11130 (rxn11130_c0)
   NAD + L-Threonine <=> NADH + H+ + 2-Amino-acetoacetate  (cytosol)

168. L-phenylalanine,tetrahydrobiopterin:oxygen oxidoreductase(4-hydroxylating) (rxn04989_c0), EC 1.14.16.1
   O2 + L-Phenylalanine + Tetrahydrobiopterin => L-Tyrosine + 4a-Hydroxytetrahydrobiopterin  (cytosol)
   Genes: 1115

169. 4a-hydroxytetrahydrobiopterin hydro-lyase (rxn03236_c0), EC 4.2.1.96
   4a-Hydroxytetrahydrobiopterin <=> H2O + Dihydrobiopterin  (cytosol)
   Genes: 1694

170. Sulfate adenyltransferase (rxn09240_c0)
   H2O + ATP + GTP + Sulfate => Phosphate + PPi + GDP + H+ + APS  (cytosol)
   Genes: 1232 and 1235

171. succinate dehyrdogenase (rxn10126_c0)
   FADH2 + Ubiquinone-8 => FAD + H+ + Ubiquinol-8  (cytosol)
   Genes: 1866 or 1865

172. 12-methyl-3-hydroxy-tetra-decanoyl-ACP hydro-lyase (rxn05377_c0), EC 4.2.1.0
   12-methyl-3-hydroxy-tetra-decanoyl-ACP <=> H2O + 12-methyl-trans-tetra-dec-2-enoyl-ACP  (cytosol)
   Genes: 1960

173. Lactose galactohydrolase (rxn00816_c0), EC 3.2.1.108, 3.2.1.23
   H2O + LACT <=> D-Glucose + Galactose  (cytosol)
   Genes: 225

174. Amylomaltase (maltohexaose) (rxn08129_c0), EC 2.4.1.25
   Maltose + Maltohexaose <=> D-Glucose + Maltoheptaose  (cytosol)
   Genes: 2317

175. P1,P5-bis(5'-adenosyl)pentaphosphate nucleotidohydrolase (ATP-forming) (rxn08137_c0), EC 3.6.1.61
   H2O + Bis(5'-adenosyl) pentaphosphate <=> ATP + ADP  (cytosol)
   Genes: 759

176. 8-methyl-3-hydroxy-decanoyl-ACP hydro-lyase (rxn05369_c0), EC 4.2.1.0
   8-methyl-3-hydroxy-decanoyl-ACP <=> H2O + 8-methyl-trans-dec-2-enoyl-ACP  (cytosol)
   Genes: 1960

177. Methyltransferase (rxn11944_c0), EC 2.1.1.-
   S-Adenosyl-L-methionine + Tetrahydropteroyltri-L-glutamate => S-Adenosyl-homocysteine + H+ + 5-Methyltetrahydropteroyltri-L-glutamate  (cytosol)
   Genes: 2265

178. diacylglycerol kinase (n-C14:1) (rxn08296_c0), EC 2.7.1.107
   ATP + 1,2-Diacyl-sn-glycerol ditetradec-7-enoyl => ADP + 1,2-ditetradec-7-enoyl-sn-glycerol 3-phosphate  (cytosol)
   Genes: 2042 or 292

179. CDP-diacylglycerol synthetase (n-C14:1) (rxn08308_c0), EC 2.7.7.41
   CTP + 1,2-ditetradec-7-enoyl-sn-glycerol 3-phosphate => PPi + H+ + CDP-1,2-ditetradec-7-enoylglycerol  (cytosol)
   Genes: 983

180. anteisoheptadecanoyl-Diacylglycerol kinase (rxn10254_c0), EC 2.7.1.107
   ATP + 1,2-Dianteisoheptadecanoyl-sn-glycerol <=> ADP + 1,2-dianteisoheptadecanoyl-sn-glycerol 3-phosphate  (cytosol)
   Genes: 2042 or 292

181. anteisoheptadecanoyl-phosphatidate cytidylyltransferase (rxn10221_c0), EC 2.7.7.41
   CTP + 1,2-dianteisoheptadecanoyl-sn-glycerol 3-phosphate => PPi + H+ + CDP-1,2-dianteisoheptadecanoylglycerol  (cytosol)
   Genes: 983

182. 5-methyl-3-hydroxy-hexanoyl-ACP hydro-lyase (rxn05386_c0), EC 4.2.1.0
   5-methyl-3-hydroxy-hexanoyl-ACP <=> H2O + 5-methyl-trans-hex-2-enoyl-ACP  (cytosol)
   Genes: 1960 or 988

183. Branched-chain acyl-CoA dehydrogenase (rxn02270_c0), EC 1.3.99.12
   FADH2 + Tiglyl-CoA => FAD + H+ + 2-Methylbutyryl-CoA  (cytosol)
   Genes: 1899

184. 7-methyl-3-hydroxy-octanoyl-ACP hydro-lyase (rxn05390_c0), EC 4.2.1.0
   7-methyl-3-hydroxy-octanoyl-ACP <=> H2O + 7-methyl-trans-oct-2-enoyl-ACP  (cytosol)
   Genes: 988 or 1960

185. ATP:L-selenomethione S-adenosyltransferase (rxn03264_c0), EC 2.5.1.6
   H2O + ATP + Selenomethionine => Phosphate + PPi + H+ + Se-Adenosylselenomethionine  (cytosol)
   Genes: 838

186. NAD kinase (dTTP) (rxn10060_c0), EC 2.7.1.23
   NAD + TTP => NADP + H+ + dTDP  (cytosol)
   Genes: 1392

187. palmitoyl-lipoteichoic acid synthesis (n=24), linked, N-acetylglucosamine substituted (rxn10307_c0), EC 2.7.8.-
   24 UDP-N-acetylglucosamine + Palmitoyllipoteichoic acid (n=24), linked, unsubstituted <=> 24 UDP + Palmitoyllipoteichoic acid (n=24), linked, N-acetyl-D-glucosamine  (cytosol)
   Genes: 953

188. methionyl aminopeptidase (rxn12638_c0)
   H2O + gly-pro-L => Glycine + L-Proline  (cytosol)
   Genes: 1614 or 1614 or 3567 or 2371 or 1948 or 977 or 3092 or 3178

189. proline oxidase (rxn13741_c0), EC 1.5.1.2
   L-Proline + Ubiquinone-8 => H+ + 1-Pyrroline-5-carboxylate + Ubiquinol-8  (cytosol)
   Genes: 617

190. FACOAL150(anteiso) (rxn05248_c0), EC 6.2.1.3
   ATP + CoA + fa4 => PPi + AMP + fa4coa  (cytosol)
   Genes: 2502 or 3251 or 2279 or 2454 or 744 or 2455 or 781

191. N-Acetyl-D-glucosamine(anhydrous)N-Acetylmuramyl-tetrapeptide beta -1,4-N-acetylglucosaminidase (rxn08078_c0)
   H2O + N-Acetyl-D-glucosamine(anhydrous)N-Acetylmuramyl-tetrapeptide <=> N-Acetyl-D-glucosamine + 1,6-anhydrous-N-Acetylmuramyl-tetrapeptide  (cytosol)
   Genes: 1578 or 523

192. anhydrous-N-Acetylmuramyl-tetrapeptide amidase (rxn08124_c0)
   H2O + 1,6-anhydrous-N-Acetylmuramyl-tetrapeptide <=> L-alanine-D-glutamate-meso-2,6-diaminoheptanedioate-D-alanine + 1,6-anhydrous-N-Acetylmuramate  (cytosol)
   Genes: 2903 or 3032 or 3670

193. UDP-N-acetylmuramate:L-alanyl-gamma-D-glutamyl-meso-diaminopimelate-D-alanine ligase (rxn09360_c0)
   ATP + UDP-MurNAc + L-alanine-D-glutamate-meso-2,6-diaminoheptanedioate-D-alanine => ADP + Phosphate + H+ + UDP-N-acetylmuramoyl-L-alanyl-D-gamma-glutamyl-meso-2,6-diaminopimelate-D-alanine  (cytosol)
   Genes: 161

194. N-Acetyl-D-glucosamine(anhydrous)N-Acetylmuramyl-tetrapeptide amidase (rxn08076_c0)
   H2O + N-Acetyl-D-glucosamine(anhydrous)N-Acetylmuramyl-tetrapeptide <=> L-alanine-D-glutamate-meso-2,6-diaminoheptanedioate-D-alanine + N-Acetyl-D-glucosamine(anhydrous)N-Acetylmuramic acid  (cytosol)
   Genes: 3032 or 3670 or 2903

195. N-Acetyl-D-glucosamine(anhydrous)N-Acetylmuramyl-tripeptide amidase (rxn08073_c0)
   H2O + N-Acetyl-D-glucosamine(anhydrous)N-Acetylmuramyl-tripeptide <=> L-alanine-D-glutamate-meso-2,6-diaminoheptanedioate + N-Acetyl-D-glucosamine(anhydrous)N-Acetylmuramic acid  (cytosol)
   Genes: 2903 or 3032 or 3670

196. anhydrous-N-Acetylmuramyl-tripeptide amidase (rxn08123_c0)
   H2O + 1,6-anhydrous-N-Acetylmuramyl-tripeptide <=> L-alanine-D-glutamate-meso-2,6-diaminoheptanedioate + 1,6-anhydrous-N-Acetylmuramate  (cytosol)
   Genes: 2903 or 3032 or 3670

197. 1,6-anhydrous-N-Acetylmuramate kinase (rxn08136_c0)
   H2O + ATP + 1,6-anhydrous-N-Acetylmuramate => ADP + MurNAc 6-phosphate  (cytosol)
   Genes: 3047

198. 3-hydroxyacyl-[acyl-carrier-protein] dehydratase (n-C4:0) (rxn07981_c0), EC 4.2.1.58
   (R)-3-Hydroxyacyl-[acyl-carrier protein] <=> H2O + But-2-enoyl-[acyl-carrier protein]  (cytosol)
   Genes: 1960

199. lactate oxidation (rxn08792_c0), EC 1.1.2.3
   L-Lactate + Ubiquinone-8 => Pyruvate + Ubiquinol-8  (cytosol)
   Genes: 3189 or 3602 or 3221

200. isopentadecanoyl-Diacylglycerol kinase (rxn10256_c0), EC 2.7.1.107
   ATP + 1,2-Diisopentadecanoyl-sn-glycerol <=> ADP + 1,2-diisopentadecanoyl-sn-glycerol 3-phosphate  (cytosol)
   Genes: 2042 or 292

201. isopentadecanoyl-phosphatidate cytidylyltransferase (rxn10223_c0), EC 2.7.7.41
   CTP + 1,2-diisopentadecanoyl-sn-glycerol 3-phosphate => PPi + H+ + CDP-1,2-diisopentadecanoylglycerol  (cytosol)
   Genes: 983

202. anteisopentadecanoyl-lipoteichoic acid synthesis (n=24), linked, N-acetylglucosamine substituted (rxn10314_c0), EC 2.7.8.-
   24 UDP-N-acetylglucosamine + Anteisopentadecanoyllipoteichoic acid (n=24), linked, unsubstituted <=> 24 UDP + Anteisopentadecanoyllipoteichoic acid (n=24), linked, N-acetyl-D-glucosamine  (cytosol)
   Genes: 953

203. diacylglycerol kinase (n-C16:0) (rxn08297_c0), EC 2.7.1.107
   ATP + 1,2-Diacyl-sn-glycerol dihexadecanoyl => ADP + 1,2-dihexadecanoyl-sn-glycerol 3-phosphate  (cytosol)
   Genes: 2042 or 292

204. CDP-diacylglycerol synthetase (n-C16:0) (rxn08309_c0), EC 2.7.7.41
   CTP + 1,2-dihexadecanoyl-sn-glycerol 3-phosphate => PPi + H+ + CDP-1,2-dihexadecanoylglycerol  (cytosol)
   Genes: 983

205. Undecaprenyl-diphospho-N-acetylmuramoyl-(N-acetylglucosamine)- (rxn03406_c0), EC 6.3.1.2
   ATP + NH3 + Undecaprenyl-diphospho-N-acetylmuramoyl-(N-acetylglucosamine)-L-alanyl-D-glutamyl-L-lysyl-D-alanyl-D-alanine => ADP + Phosphate + H+ + Undecaprenyl-diphospho-N-acetylmuramoyl-(N-acetylglucosamine)-L-alanyl-D-glutaminyl-L-lysyl-D-alanyl-D-alanine  (cytosol)
   Genes: 3079

206. 11-methyl-3-hydroxy-dodecanoyl-ACP hydro-lyase (rxn05398_c0), EC 4.2.1.0
   11-methyl-3-hydroxy-dodecanoyl-ACP <=> H2O + 11-methyl-trans-dodec-2-enoyl-ACP  (cytosol)
   Genes: 1960 or 988

207. guanylate kinase (GMP:dATP) (rxn09562_c0)
   H+ + dATP + GMP <=> GDP + dADP  (cytosol)
   Genes: 101

208. 6-methyl-3-hydroxy-octanoyl-ACP hydro-lyase (rxn05365_c0), EC 4.2.1.0
   6-methyl-3-hydroxy-octanoyl-ACP <=> H2O + 6-methyl-trans-oct-2-enoyl-ACP  (cytosol)
   Genes: 1960

209. 3-hydroxyacyl-[acyl-carrier-protein] dehydratase (n-C12:1) (rxn07976_c0), EC 4.2.1.61
   (R)-3-hydroxy-cis-dodec-5-enoyl-[acyl-carrier protein] <=> H2O + trans-3-cis-5-dodecenoyl-[acyl-carrier protein]  (cytosol)
   Genes: 988 or 1960

210. murein D,D-carboxypeptidase (murein5p4p) (periplasm) (rxn08893_c0), EC 3.4.16.4
   H2O + two linked disacharide pentapeptide and tetrapeptide murein units (uncrosslinked, middle of chain) <=> D-Alanine + two linked disacharide tetrapeptide murein units (uncrosslinked, middle of chain)  (cytosol)
   Genes: 1771 or 1826

211. murein D,D-carboxypeptidase (murein5px4p) (periplasm) (rxn08890_c0), EC 3.4.16.4
   H2O + two disacharide linked murein units, pentapeptide crosslinked tetrapeptide (A2pm->D-ala) (middle of chain) <=> D-Alanine + two disacharide linked murein units, tetrapeptide corsslinked tetrapeptide (A2pm->D-ala) (middle of chain)  (cytosol)
   Genes: 1771 or 1826

212. murein D,D-endopeptidase (murein4px4p) (periplasm) (rxn08895_c0)
   H2O + two disacharide linked murein units, tetrapeptide corsslinked tetrapeptide (A2pm->D-ala) (middle of chain) <=> two linked disacharide tetrapeptide murein units (uncrosslinked, middle of chain)  (cytosol)
   Genes: 1771 or 1826

213. 3-hydroxyacyl-[acyl-carrier-protein] dehydratase (n-C18:1) (rxn07980_c0), EC 4.2.1.61
   (R)-3-hydroxy-cis-vacc-11-enoyl-[acyl-carrier protein] <=> H2O + trans-3-cis-11-vacceoyl-[acyl-carrier protein]  (cytosol)
   Genes: 1960

214. Ferrocytochrome-c:oxygen oxidoreductase (rxn00058_c0), EC 1.7.2.1, 1.9.3.1
   O2 + 4 H+ + 4 Cytochrome c2+ => 2 H2O + 4 Cytochrome c3+  (cytosol)
   Genes: 4027 or 3914 or 3911 or 4028 or 4028 or 3913

215. 14-methyl-3-hydroxy-hexa-decanoyl-ACP hydro-lyase (rxn05381_c0), EC 4.2.1.0
   14-methyl-3-hydroxy-hexa-decanoyl-ACP <=> H2O + 14-methyl-trans-hexa-dec-2-enoyl-ACP  (cytosol)
   Genes: 988 or 1960

216. aldehyde dehydrogenase (aminoacetaldehyde, NAD) (rxn05735_c0)
   H2O + NAD + Aminoacetaldehyde => NADH + Glycine + 2 H+  (cytosol)
   Genes: 517 or 3212

217. Acetyl-CoA:maltose O-acetyltransferase (rxn01133_c0), EC 2.3.1.79
   Acetyl-CoA + Maltose => CoA + Acetyl-maltose  (cytosol)
   Genes: 1384

218. aminopeptidase (rxn12643_c0), EC 3.4.13.18
   H2O + Ala-Leu => L-Alanine + L-Leucine  (cytosol)
   Genes: 1614 or 1614 or 3567 or 2371 or 1948 or 977 or 3092 or 3178

219. 15-methyl-3-hydroxy-hexa-decanoyl-ACP hydro-lyase (rxn05406_c0), EC 4.2.1.0
   15-methyl-3-hydroxy-hexa-decanoyl-ACP <=> H2O + 15-methyl-trans-hexa-dec-2-enoyl-ACP  (cytosol)
   Genes: 1960 or 988

220. FACOAL170(anteiso) (rxn05251_c0), EC 6.2.1.3
   ATP + CoA + fa12 => PPi + AMP + fa12coa  (cytosol)
   Genes: 2502 or 3251 or 2279 or 2454 or 744 or 2455 or 781

221. fatty-acid-CoA thioesterase (tetradecenoate) (rxn08442_c0)
   H2O + Tetradecenoyl-CoA => CoA + 2 H+ + tetradecenoate  (cytosol)
   Genes: 1938

222. 3-hydroxyacyl-[acyl-carrier-protein] dehydratase (n-C16:1) (rxn07978_c0), EC 4.2.1.61
   (R)-3-hydroxy-cis-palm-9-eoyl-[acyl-carrier protein] <=> H2O + trans-3-cis-9-palmitoleoyl-[acyl-carrier protein]  (cytosol)
   Genes: 1960

223. polyphosphate kinase (rxn09176_c0), EC 2.7.4.1
   ATP + Phosphate <=> ADP + PPi  (cytosol)
   Genes: 850

224. dTDP-6-deoxy-L-mannose:NADP+ 4-oxidoreductase (rxn03269_c0), EC 1.1.1.133
   NADP + GDP-L-rhamnose <=> NADPH + H+ + GDP-4-oxo-L-rhamnose  (cytosol)
   Genes: 3442

225. aldehyde dehydrogenase (glyoxylate, NAD) (rxn05734_c0)
   H2O + NAD + Glyoxalate <=> NADH + 2 H+ + Oxalate  (cytosol)
   Genes: 517 or 3212

226. isohexadecanoyl-Diacylglycerol kinase (rxn10258_c0), EC 2.7.1.107
   ATP + 1,2-Diisohexadecanoyl-sn-glycerol => ADP + 1,2-diisohexadecanoyl-sn-glycerol 3-phosphate  (cytosol)
   Genes: 2042 or 292

227. isohexadecanoyl-phosphatidate cytidylyltransferase (rxn10225_c0), EC 2.7.7.41
   CTP + 1,2-diisohexadecanoyl-sn-glycerol 3-phosphate => PPi + H+ + CDP-1,2-diisohexadecanoylglycerol  (cytosol)
   Genes: 983

228. Lysophospholipase L2 (2-acylglycerophosphoglycerol, n-C14:1) (rxn08847_c0), EC 3.1.1.5
   H2O + 2-Acyl-sn-glycero-3-phosphoglycerol tetradec-7-enoyl => H+ + Glycerophosphoglycerol + tetradecenoate  (cytosol)
   Genes: 465 or 1262 or 2939

229. diacylglycerol kinase (n-C18:0) (rxn08299_c0), EC 2.7.1.107
   ATP + 1,2-Diacyl-sn-glycerol dioctadecanoyl => ADP + 1,2-dioctadecanoyl-sn-glycerol 3-phosphate  (cytosol)
   Genes: 2042 or 292

230. CDP-diacylglycerol synthetase (n-C18:0) (rxn08311_c0), EC 2.7.7.41
   CTP + 1,2-dioctadecanoyl-sn-glycerol 3-phosphate => PPi + H+ + CDP-1,2-dioctadecanoylglycerol  (cytosol)
   Genes: 983

231. NADH:hydrogen-peroxide oxidoreductase (rxn00066_c0), EC 1.11.1.1
   NADH + H2O2 + H+ => 2 H2O + NAD  (cytosol)
   Genes: 1711 or 1710

232. 3-Phospho-D-glyceroyl phosphate phosphohydrolase (rxn01103_c0), EC 3.6.1.7
   H2O + 1,3-Bisphospho-D-glycerate => Phosphate + H+ + 3-Phosphoglycerate  (cytosol)
   Genes: 272

233. ATP:D-fructose 6-phosphotransferase (rxn00547_c0), EC 2.7.1.1, 2.7.1.4
   ATP + D-Fructose => ADP + H+ + D-fructose-6-phosphate  (cytosol)
   Genes: 3649

234. D-mannose-6-phosphate aldose-ketose-isomerase (rxn00559_c0), EC 5.3.1.8
   D-mannose-6-phosphate <=> D-fructose-6-phosphate  (cytosol)
   Genes: 1542 or 3464

235. D-glucose-6-phosphate aldose-ketose-isomerase (rxn00558_c0), EC 5.3.1.9
   D-glucose-6-phosphate <=> D-fructose-6-phosphate  (cytosol)
   Genes: 2977

236. diphosphate:D-fructose-6-phosphate 1-phosphotransferase (rxn00551_c0), EC 2.7.1.90
   PPi + D-fructose-6-phosphate <=> Phosphate + H+ + D-fructose-1,6-bisphosphate  (cytosol)

237. 13-methyl-3-hydroxy-tetra-decanoyl-ACP hydro-lyase (rxn05402_c0), EC 4.2.1.0
   13-methyl-3-hydroxy-tetra-decanoyl-ACP <=> H2O + 13-methyl-trans-tetra-dec-2-enoyl-ACP  (cytosol)
   Genes: 1960

238. isoheptadecanoyl-Diacylglycerol kinase (rxn10253_c0), EC 2.7.1.107
   ATP + 1,2-Diisoheptadecanoyl-sn-glycerol <=> ADP + 1,2-diisoheptadecanoyl-sn-glycerol 3-phosphate  (cytosol)
   Genes: 2042 or 292

239. isoheptadecanoyl-phosphatidate cytidylyltransferase (rxn10220_c0), EC 2.7.7.41
   CTP + 1,2-diisoheptadecanoyl-sn-glycerol 3-phosphate => PPi + H+ + CDP-1,2-diisoheptadecanoylglycerol  (cytosol)
   Genes: 983

240. 3-hydroxyacyl-[acyl-carrier-protein] dehydratase (n-C18:0) (rxn07979_c0), EC 4.2.1.61
   R-3-Hydroxyoctadecanoyl-acyl-carrierprotein- <=> H2O + trans-octadec-2-enoyl-[acyl-carrier protein]  (cytosol)
   Genes: 988

241. 10-methyl-3-hydroxy-dodecanoyl-ACP hydro-lyase (rxn05373_c0), EC 4.2.1.0
   10-methyl-3-hydroxy-dodecanoyl-ACP <=> H2O + 10-methyl-trans-dodec-2-enoyl-ACP  (cytosol)
   Genes: 988 or 1960

242. 3-Oxooctodecanoyl-ACP:malonyl-[acyl-carrier-protein] C-acyltransferase (decarboxylating) (rxn05460_c0), EC 2.3.1.0
   hexadecanoyl-acp + Malonyl-acyl-carrierprotein- => CO2 + ACP + 3-Oxooctodecanoyl-ACP  (cytosol)
   Genes: 2453 or 1666

243. 3-Hydroxyoctodecanoyl-ACP:NADP+ oxidoreductase (rxn05461_c0), EC 1.1.1.0
   NADPH + H+ + 3-Oxooctodecanoyl-ACP <=> NADP + 3-Hydroxyoctodecanoyl-ACP  (cytosol)
   Genes: 1664

244. trans-Octodec-2-enoyl-ACP hydro-lyase (rxn05462_c0), EC 4.2.1.0
   3-Hydroxyoctodecanoyl-ACP <=> H2O + trans-Octodec-2-enoyl-ACP  (cytosol)
   Genes: 988

245. isopentadecanoyl-lipoteichoic acid synthesis (n=24), linked, N-acetylglucosamine substituted (rxn10313_c0), EC 2.7.8.-
   24 UDP-N-acetylglucosamine + Isopentadecanoyllipoteichoic acid (n=24), linked, unsubstituted <=> 24 UDP + Isopentadecanoyllipoteichoic acid (n=24), linked, N-acetyl-D-glucosamine  (cytosol)
   Genes: 953

246. nitric oxide, NAD(P)H2:oxygen oxidoreductase (rxn03990_c0), EC 1.14.12.17
   NADH + 2 O2 + 2 NO => NAD + H+ + 2 Nitrate  (cytosol)
   Genes: 3138

247. anteisopentadecanoyl-Diacylglycerol kinase (rxn10257_c0), EC 2.7.1.107
   ATP + 1,2-Dianteisopentadecanoyl-sn-glycerol <=> ADP + 1,2-dianteisopentadecanoyl-sn-glycerol 3-phosphate  (cytosol)
   Genes: 2042 or 292

248. anteisopentadecanoyl-phosphatidate cytidylyltransferase (rxn10224_c0), EC 2.7.7.41
   CTP + 1,2-dianteisopentadecanoyl-sn-glycerol 3-phosphate => PPi + H+ + CDP-1,2-dianteisopentadecanoylglycerol  (cytosol)
   Genes: 983

249. 9-methyl-3-hydroxy-decanoyl-ACP hydro-lyase (rxn05394_c0), EC 4.2.1.0
   9-methyl-3-hydroxy-decanoyl-ACP <=> H2O + 9-methyl-trans-dec-2-enoyl-ACP  (cytosol)
   Genes: 1960

250. Lysophospholipase L2 (2-acylglycerophosphoethanolamine, n-C14:1) (rxn08840_c0), EC 3.1.1.5
   H2O + 2-Acyl-sn-glycero-3-phosphoethanolamine tetradec-7-enoyl => H+ + Glycerophosphoethanolamine + tetradecenoate  (cytosol)
   Genes: 465 or 1262 or 2939

251. FACOAL140(ISO) (rxn05247_c0), EC 6.2.1.3
   ATP + CoA + fa1 => PPi + AMP + fa1coa  (cytosol)
   Genes: 2502 or 3251 or 2279 or 2454 or 744 or 2455 or 781

252. nitric oxide, NADPH2:oxygen oxidoreductase (rxn03991_c0), EC 1.14.12.17
   NADPH + 2 O2 + 2 NO => NADP + H+ + 2 Nitrate  (cytosol)
   Genes: 3138

253. PPTT (rxn03892_c0), EC 2.5.1.-, 2.5.1.33
   Isopentenyldiphosphate + pendp => PPi + H+ + all-trans-Hexaprenyl diphosphate  (cytosol)
   Genes: 559

254. trans-hexaprenyltranstransferase (rxn03891_c0), EC 2.5.1.-, 2.5.1.30
   Isopentenyldiphosphate + all-trans-Hexaprenyl diphosphate => PPi + H+ + all-trans-Heptaprenyl diphosphate  (cytosol)
   Genes: 559

255. FACOAL170(ISO) (rxn05252_c0), EC 6.2.1.3
   ATP + CoA + fa11 => PPi + AMP + fa11coa  (cytosol)
   Genes: 2502 or 3251 or 2279 or 2454 or 744 or 2455 or 781

256. Lysophospholipase L1 (2-acylglycerophosphoethanolamine, n-C18:0) (periplasm) (rxn08808_c0), EC 3.1.1.5
   H2O + H+ + L-2-Lysophosphatidylethanolamine => Glycerophosphoethanolamine + ocdca  (cytosol)
   Genes: 465 or 1262 or 2939

257. 4-methyl-3-hydroxy-hexanoyl-ACP hydro-lyase (rxn05361_c0), EC 4.2.1.0
   4-methyl-3-hydroxy-hexanoyl-ACP <=> H2O + 4-methyl-trans-hex-2-enoyl-ACP  (cytosol)
   Genes: 988 or 1960

258. stearoyl-lipoteichoic acid synthesis (n=24), linked, N-acetylglucosamine substituted (rxn10309_c0), EC 2.7.8.-
   24 UDP-N-acetylglucosamine + Stearoyllipoteichoic acid (n=24), linked, unsubstituted <=> 24 UDP + Stearoyllipoteichoic acid (n=24), linked, N-acetyl-D-glucosamine  (cytosol)
   Genes: 953

259. FACOAL150(ISO) (rxn05249_c0), EC 6.2.1.3
   ATP + CoA + fa3 => PPi + AMP + fa3coa  (cytosol)
   Genes: 2502 or 3251 or 2279 or 2454 or 744 or 2455 or 781

260. 3-Hydroxy-2-methylpropanoate:NAD+ oxidoreductase (rxn01480_c0), EC 1.1.1.31
   NAD + 3-Hydroxyisobutyrate <=> NADH + H+ + 3-Oxo-2-methylpropanoate  (cytosol)
   Genes: 1681 or 1248 or 555 or 3218

261. 2-Methyl-3-oxopropanoate:NAD+ oxidoreductase (CoA-propanoylating) (rxn00671_c0), EC 1.2.1.27
   NAD + CoA + 3-Oxo-2-methylpropanoate <=> NADH + CO2 + Propionyl-CoA  (cytosol)
   Genes: 3217

262. Dihydrolipoamide:NAD+ oxidoreductase (rxn01241_c0), EC 1.8.1.4
   NAD + Dihydrolipoamide <=> NADH + H+ + Lipoamide  (cytosol)
   Genes: 2898

263. isohexadecanoyl-lipoteichoic acid synthesis (n=24), linked, N-acetylglucosamine substituted (rxn10315_c0), EC 2.7.8.-
   24 UDP-N-acetylglucosamine + Isohexadecanoyllipoteichoic acid (n=24), linked, unsubstituted <=> 24 UDP + Isohexadecanoyllipoteichoic acid (n=24), linked, N-acetyl-D-glucosamine  (cytosol)
   Genes: 953

264. Lysophospholipase L2 (2-acylglycerophosphotidate, n-C14:1) (rxn08819_c0), EC 3.1.1.5
   H2O + 2-tetradec-7-enoyl-sn-glycerol 3-phosphate => 2 H+ + Glycerol-3-phosphate + tetradecenoate  (cytosol)
   Genes: 465 or 1262 or 2939

265. murein D,D-endopeptidase (murein4px4px4p) (periplasm) (rxn08898_c0)
   H2O + three disacharide linked murein units (tetrapeptide crosslinked tetrapeptide (A2pm->D-ala) & tetrapeptide corsslinked tetrapeptide (A2pm->D-ala)) (middle of chain) <=> three disacharide linked murein units (tetrapeptide crosslinked tetrapeptide (A2pm->D-ala), one uncrosslinked tetrapaptide) (middle of chain)  (cytosol)
   Genes: 1771 or 1826

266. diacylglycerol kinase (n-C12:0) (rxn08294_c0), EC 2.7.1.107
   ATP + 1,2-Diacyl-sn-glycerol didodecanoyl => ADP + 1,2-didodecanoyl-sn-glycerol 3-phosphate  (cytosol)
   Genes: 2042 or 292

267. CDP-diacylglycerol synthetase (n-C12:0) (rxn08306_c0), EC 2.7.7.41
   CTP + 1,2-didodecanoyl-sn-glycerol 3-phosphate => PPi + H+ + CDP-1,2-didodecanoylglycerol  (cytosol)
   Genes: 983

268. nucleoside-triphosphatase (XTP) (rxn09012_c0), EC 3.6.1.-, 3.6.1.15
   H2O + XTP => Phosphate + H+ + XDP  (cytosol)
   Genes: 3869

269. Gp4G hydrolase (rxn08667_c0)
   H2O + GppppG <=> 2 GDP  (cytosol)
   Genes: 759

270. (R,R)-tartrate carboxy-lyase (D-glycerate-forming) (rxn01285_c0), EC 4.1.1.73
   H+ + Tartrate => CO2 + Glycerate  (cytosol)
   Genes: 2019

271. Undecaprenyl-diphospho-N-acetylmuramoyl-(N-acetylglucosamine)- (rxn03409_c0), EC 6.3.1.2
   ATP + NH3 + Undecaprenyl-diphospho-N-acetylmuramoyl--N-acetylglucosamine-L-ala-D-glu-meso-2-6-diaminopimeloyl-D-ala-D-ala => ADP + Phosphate + H+ + Undecaprenyl-diphospho-N-acetylmuramoyl-(N-acetylglucosamine)-L-alanyl-D-glutaminyl-meso-2,6-diaminopimeloyl-D-alanyl-D-alanine  (cytosol)
   Genes: 3079

272. Maltodextrin phosphorylase (maltohexaose) (rxn08942_c0)
   Phosphate + Maltohexaose <=> Glucose-1-phosphate + Maltopentaose  (cytosol)
   Genes: 1473

273. Maltodextrin phosphorylase (maltopentaose) (rxn08941_c0)
   Phosphate + Maltopentaose <=> Glucose-1-phosphate + Maltotetraose  (cytosol)
   Genes: 1473

274. 1,4-alpha-glucan-branching enzyme (rxn05740_c0)
   Phosphate + Glycogen <=> Glucose-1-phosphate + glycogen(n-1)  (cytosol)
   Genes: 1473

275. glycogen synthase (ADPGlc) (rxn08615_c0), EC 2.4.1.21
   ADPglucose + glycogen(n-1) <=> ADP + Glycogen  (cytosol)
   Genes: 228

276. 3-hydroxyacyl-[acyl-carrier-protein] dehydratase (n-C14:1) (rxn07977_c0), EC 4.2.1.61
   (R)-3-hydroxy-cis-myristol-7-eoyl-[acyl-carrier protein] <=> H2O + trans-3-cis-7-myristoleoyl-[acyl-carrier protein]  (cytosol)
   Genes: 988 or 1960

277. Acetamide amidohydrolase (rxn00231_c0), EC 3.5.1.4
   H2O + Acetamide => NH3 + Acetate  (cytosol)
   Genes: 3639

278. myristoyl-lipoteichoic acid synthesis (n=24), linked, N-acetylglucosamine substituted (rxn10308_c0), EC 2.7.8.-
   24 UDP-N-acetylglucosamine + Myristoyllipoteichoic acid (n=24), linked, unsubstituted <=> 24 UDP + Myristoyllipoteichoic acid (n=24), linked, N-acetyl-D-glucosamine  (cytosol)
   Genes: 953

279. protein-dithiol:NADP+ oxidoreductase (rxn06526_c0), EC 1.8.1.8
   NADP + Protein dithiol <=> NADPH + H+ + Protein disulfide  (cytosol)
   Genes: 3818

280. Cystathionine L-homocysteine-lyase (deaminating) (rxn00950_c0), EC 4.4.1.8
   H2O + Cystathionine => NH3 + Pyruvate + Homocysteine  (cytosol)
   Genes: 3075

281. 4-amino-2-methyl-5-phosphomethylpyrimidine synthetase (rxn08131_c0)
   H2O + NAD + AIR <=> NADH + 2 Formate + 4 H+ + 4-Amino-5-phosphomethyl-2-methylpyrimidine  (cytosol)
   Genes: 92

282. isotetradecanoyl-Diacylglycerol kinase (rxn10255_c0), EC 2.7.1.107
   ATP + 1,2-Diisotetradecanoyl-sn-glycerol <=> ADP + 1,2-diisotetradecanoyl-sn-glycerol 3-phosphate  (cytosol)
   Genes: 2042 or 292

283. isotetradecanoyl-phosphatidate cytidylyltransferase (rxn10222_c0), EC 2.7.7.41
   CTP + 1,2-diisotetradecanoyl-sn-glycerol 3-phosphate => PPi + H+ + CDP-1,2-diisotetradecanoylglycerol  (cytosol)
   Genes: 983

284. isotetradecanoyl-lipoteichoic acid synthesis (n=24), linked, N-acetylglucosamine substituted (rxn10312_c0), EC 2.7.8.-
   24 UDP-N-acetylglucosamine + Isotetradecanoyllipoteichoic acid (n=24), linked, unsubstituted <=> 24 UDP + Isotetradecanoyllipoteichoic acid (n=24), linked, N-acetyl-D-glucosamine  (cytosol)
   Genes: 953

285. polyphosphate kinase (rxn00104_c0), EC 2.7.4.1
   ATP + PPi + H+ <=> ADP + Triphosphate  (cytosol)
   Genes: 850

286. Triphosphate phosphohydrolase (rxn00106_c0), EC 3.6.1.1, 3.6.1.25
   H2O + Triphosphate => Phosphate + PPi + 2 H+  (cytosol)
   Genes: 624

287. adenylate kinase (Inorganic triphosphate) (rxn10052_c0)
   AMP + Triphosphate <=> ADP + PPi  (cytosol)
   Genes: 2561

288. rxn42230_c0, EC 2.5.1.17
   2 ATP + Reduced-Flavoproteins + 2 Cbi(II) <=> 3 H+ + 2 Triphosphate + 2 Adenosyl cobinamide + Oxidized-Flavoproteins  (cytosol)
   Genes: 1579

289. Nucleoside triphosphate pyrophosphorylase (dttp) (rxn09014_c0), EC 3.6.1.-
   H2O + TTP => PPi + 2 H+ + dTMP  (cytosol)
   Genes: 775

290. diacylglycerol kinase (n-C14:0) (rxn08295_c0), EC 2.7.1.107
   ATP + 1,2-Diacyl-sn-glycerol ditetradecanoyl => ADP + 1,2-ditetradecanoyl-sn-glycerol 3-phosphate  (cytosol)
   Genes: 2042 or 292

291. (S)-2-Aceto-2-hydroxybutanoate pyruvate-lyase (carboxylating) (rxn03194_c0), EC 2.2.1.6
   2-Oxobutyrate + 2-Hydroxyethyl-ThPP <=> TPP + 2-Aceto-2-hydroxybutanoate  (cytosol)
   Genes: 488 and 487

292. 4-(phosphonooxy)threonine:NAD oxidoreductase (rxn11663_c0), EC 1.1.1.262
   NAD + 4-(Phosphonooxy)-threonine => NADH + CO2 + 3-Amino-2-oxopropyl phosphate  (cytosol)
   Genes: 762

293. diacylglycerol kinase (n-C16:1) (rxn08298_c0), EC 2.7.1.107
   ATP + 1,2-Diacyl-sn-glycerol dihexadec-9-enoyl => ADP + 1,2-dihexadec-9-enoyl-sn-glycerol 3-phosphate  (cytosol)
   Genes: 2042 or 292

294. CDP-diacylglycerol synthetase (n-C16:1) (rxn08310_c0), EC 2.7.7.41
   CTP + 1,2-dihexadec-9-enoyl-sn-glycerol 3-phosphate => PPi + H+ + CDP-1,2-dihexadec-9-enoylglycerol  (cytosol)
   Genes: 983

295. rxn04132 (rxn04132_c0)
   H2O + 5-Hydroxyisourate => CO2 + H+ + (R)-Allantoin  (cytosol)

296. rxn04133 (rxn04133_c0)
   H2O + 5-Hydroxyisourate => CO2 + H+ + Allantoin  (cytosol)

297. RXN-13329 (rxn23589_c0)
   NH3 + Glyoxalate => H2O + Iminoglycine  (cytosol)

298. enterobactin Fe(III) binding (spontaneous) (rxn08502_e0)
   Enterobactin + fe3 => Fe-enterochlin  (extracellular)

299. DNA synthesis (rxn05294_c0)
   0.516638 dATP + 0.516638 dGTP + 0.516638 dCTP + 0.516638 TTP => DNA + 2.06655 PPi  (cytosol)
   Genes: 3091 or 714 or 1627 or 3393 or 3826 or 3249 or (1637 and 184 and 992 and 1381 and 3 and 3545 and 1778 and 2108 and 1380 and 1 and 1843 and 1670 and 2568)

300. mRNA synthesis (rxn05295_c0)
   0.524496 ATP + 0.644609 GTP + 0.400378 CTP + 0.432409 UTP => mRNA + 2.00189 PPi  (cytosol)
   Genes: (3612 or 3611) and 2623 and 713 and 3468 and (3612 or 3611) and 1698 and 2457

301. biomass (bio2)
   ATP + H2O => H+ + ADP + Phosphate  (cytosol)

302. benzoate,NADH:oxygen oxidoreductase (1,2-hydroxylating) (rxn04969_c0), EC 1.14.12.10
   NADH + O2 + H+ + Benzoate => NAD + 1,2-Dihydroxycyclohexa-3,5-diene-1-carboxylate  (cytosol)

303. 1,6-dihydroxycyclohexa-2,4-diene-1-carboxylate:NAD+ oxidoreductase (rxn00591_c0), EC 1.3.1.25
   NAD + 1,2-Dihydroxycyclohexa-3,5-diene-1-carboxylate => NADH + CO2 + Catechol  (cytosol)

304. L-iditol:NAD+ 2-oxidoreductase (rxn04943_c0), EC 1.1.1.14
   NAD + L-Iditol <=> NADH + H+ + L-Sorbose  (cytosol)

305. citrate hydroxymutase (rxn00973_c0), EC 4.2.1.3
   Citrate <=> Isocitrate  (cytosol)

306. [Pyruvate kinase] phosphate phosphohydrolase (rxn06550_c0), EC 3.1.3.49
   H2O + [Pyruvate kinase] phosphate <=> Phosphate + H+ + [Pyruvate kinase]  (cytosol)

307. N,N-Dimethylglycine:oxygen oxidoreductase (demethylating) (rxn01141_c0), EC 1.5.3.10
   H2O + O2 + Dimethylglycine => H2O2 + Formaldehyde + Sarcosine  (cytosol)

308. (+/-)-trans-acenaphthene-1,2-diol:NADP+ oxidoreductase (rxn02850_c0), EC 1.10.1.1
   2 NADP + (+/-)-trans-Acenaphthene-1,2-diol <=> 2 NADPH + 2 H+ + Acenaphthoquinone  (cytosol)

309. ATP:[isocitrate dehydrogenase (NADP+)] phosphotransferase (rxn06680_c0), EC 2.7.11.5
   ATP + [Isocitrate dehydrogenase (NADP+)] <=> ADP + H+ + [Isocitrate dehydrogenase (NADP+)] phosphate  (cytosol)

310. biotin-carboxyl-carrier-protein:carbon-dioxide ligase (ADP-forming) (rxn06672_c0), EC 6.3.4.14
   ATP + H2CO3 + Holo-[carboxylase] => ADP + Phosphate + H+ + Carboxybiotin-carboxyl-carrier protein  (cytosol)
   Genes: 3821 and 3423 and 3822

311. Acetyl-CoA:carbon-dioxide ligase (ADP-forming) (rxn06673_c0), EC 6.4.1.2
   Acetyl-CoA + Carboxybiotin-carboxyl-carrier protein => Malonyl-CoA + Holo-[carboxylase]  (cytosol)
   Genes: 993 and 2443

312. reduced-riboflavin:NAD+ oxidoreductase (rxn08521_c0), EC 1.5.1.30, 1.5.1.41
   NADH + 2 H+ + Riboflavin <=> NAD + Reduced riboflavin  (cytosol)
   Genes: 3498

313. reduced-riboflavin:NADP+ oxidoreductase (rxn03976_c0), EC 1.5.1.30, 1.5.1.41
   NADP + Reduced riboflavin <=> NADPH + 2 H+ + Riboflavin  (cytosol)
   Genes: 3498

314. Ferredoxin:NADP+ oxidoreductase (rxn05937_c0), EC 1.18.1.2
   NADP + H+ + Reducedferredoxin <=> NADPH + Oxidizedferredoxin  (cytosol)
   Genes: 2566

315. Ferredoxin:NADP+ oxidoreductase (rxn14159_c0), EC 1.18.1.2
   NADPH + 2 Oxidizedferredoxin => NADP + H+ + 2 Reducedferredoxin  (cytosol)
   Genes: 2566